reconC (resendislab/Modeling_Heterogeneity_Cancer_Metabolism_MICOM): Transport, endoplasmic reticular
Organism: Homo sapiens
26 reactions.

1. cholesterol precursor intracellular transport (7DHCHSTEROLtr)
   cholesta-5,7-dien-3beta-ol [endoplasmic reticulum] ⇌ cholesta-5,7-dien-3beta-ol [cytoplasm]
   Evidence: PMID 12770731
   Note: specific mechanism not known, proton dependence for trans-mit transport has been suggested, however directionality and stoichiometry has not yet been elucidated. see PMID: 12770731 and others NJ

2. intracellular transport (ARACHDtr)
   arachidonate [cytoplasm] ⇌ arachidonate [endoplasmic reticulum]
   Note: unknown mechanism, presumed diffusion NJ

3. CO2 endoplasmic reticular transport via diffusion (CO2ter)
   carbon dioxide [cytoplasm] ⇌ carbon dioxide [endoplasmic reticulum]

4. COA transporter, endoplasmic reticulum (COAtr)
   coenzyme A(4-) [cytoplasm] ⇌ coenzyme A(4-) [endoplasmic reticulum]

5. FADH2 transporter, endoplasmic reticulum (FADH2tru)
   FADH2(2-) [cytoplasm] → FADH2(2-) [endoplasmic reticulum]
   Note: diffusion - but unidirectional uptake into ER (to avoid loops w/ NAD/NADP) NJ

6. FAD transporter, endoplasmic reticulum (FADtru)
   FAD [endoplasmic reticulum] → FAD [cytoplasm]
   Note: diffusion - but unidirectional output from ER (to avoid loops w/ NAD/NADP) NJ

7. FOR transporter, endoplasmic reticulum (FORtr)
   formate [cytoplasm] ⇌ formate [endoplasmic reticulum]

8. glucuronate endoplasmic reticular transport (GLCURter)
   D-glucuronate [cytoplasm] → D-glucuronate [endoplasmic reticulum]

9. L-gulonate endoplasmic reticular export (GULNter)
   L-gulonate [endoplasmic reticulum] → L-gulonate [cytoplasm]

10. H2O endoplasmic reticulum transport (H2Oter)
   water [cytoplasm] ⇌ water [endoplasmic reticulum]

11. H transporter, endoplasmic reticulum (Htr)
   proton [cytoplasm] ⇌ proton [endoplasmic reticulum]

12. NADPH transporter, endoplasmic reticulum (NADPHtru)
   NADPH(4-) [cytoplasm] → NADPH(4-) [endoplasmic reticulum]
   Note: diffusion - but unidirectional uptake into ER (to avoid loops w/ NAD/NADP) NJ

13. NADP transporter, endoplasmic reticulum (NADPtru)
   NADP(3-) [endoplasmic reticulum] → NADP(3-) [cytoplasm]
   Note: diffusion - but unidirectional output from ER (to avoid loops w/ NAD/NADP) NJ

14. O2  transport, endoplasmic reticulum (O2ter)
   dioxygen [cytoplasm] ⇌ dioxygen [endoplasmic reticulum]

15. phosphatidylethanolamine scramblase (PE_HSter)
   phosphatidylethanolamine [cytoplasm] ⇌ phosphatidylethanolamine [endoplasmic reticulum]
   Evidence: PMID 10856717, 15311932

16. Diphosphate transporter, endoplasmic reticulum (PPItr)
   diphosphate(3-) [cytoplasm] ⇌ diphosphate(3-) [endoplasmic reticulum]

17. thromboxane A2 intracellular transport (TXA2tr)
   thromboxane A2(1-) [cytoplasm] ⇌ thromboxane A2(1-) [endoplasmic reticulum]
   Note: unknown mechanism for transport - known to be secreted from cells - unknown mechanism or pathway, TXA2tr -> TXA2te to get to EC space NJ

18. Active transport (r0002)
   (R)-carnitine [cytoplasm] ⇌ (R)-carnitine [endoplasmic reticulum]
   Evidence: PMID 10460205, 1296165, 16288981, 17466261, 2199597, 6219439, 6361812, 8353366

19. Facilitated diffusion (r1002)
   (R)-carnitine [cytoplasm] + O-linoelaidylcarnitine [endoplasmic reticulum] ⇌ (R)-carnitine [endoplasmic reticulum] + O-linoelaidylcarnitine [cytoplasm]
   Evidence: PMID 14598172, 1735445, 18406340, 1988962, 2351134, 2355017, 6361812, 7892212, 8132483

20. Free diffusion (r0840)
   alpha-D-ribofuranose 5-phosphate [cytoplasm] ⇌ alpha-D-ribofuranose 5-phosphate [endoplasmic reticulum]
   Evidence: PMID 7419607

21. Free diffusion (r0841)
   D-ribulose 5-phosphate(2-) [cytoplasm] ⇌ D-ribulose 5-phosphate(2-) [endoplasmic reticulum]
   Evidence: PMID 16756494

22. Transport reaction (r1318)
   linoleoyl-CoA [cytoplasm] ⇌ linoleoyl-CoA [endoplasmic reticulum]
   Evidence: PMID 17466261

23. Utilized transport (r2513)
   (R)-carnitine [cytoplasm] + alpha-linolenate [endoplasmic reticulum] → (R)-carnitine [endoplasmic reticulum] + alpha-linolenate [cytoplasm]
   Evidence: PMID 17466261

24. Utilized transport (r2537)
   gamma-linolenoyl-CoA(4-) [cytoplasm] ⇌ gamma-linolenoyl-CoA(4-) [endoplasmic reticulum]
   Evidence: PMID 10049700, 10574970, 11389679, 11557028, 11564694, 12824232, 12930836, 14574404, 16288981, 911815

25. transport of cholesterol into the cytosol (CHSTEROLtrc)
   cholesterol [endoplasmic reticulum] ⇌ cholesterol [cytoplasm]
   Evidence: PMID 11229876
   Note: newly synthesized cholesterol may either be incorporated into membrane or transported out of enterocytes.

26. transport of Farnesyl diphosphate into the endoplasmic reticulum (FRDPtcr)
   2-trans,6-trans-farnesyl diphosphate(3-) [cytoplasm] ⇌ 2-trans,6-trans-farnesyl diphosphate(3-) [endoplasmic reticulum]
   Note: required for cholesterol synthesis in E.R.